AGORA2 Escherichia coli DEC1A: Terpenoid backbone biosynthesis
Organism: Escherichia coli DEC1A
20 reactions and 17 genes.

1. 1-deoxy-D-xylulose 5-phosphate synthase, EC 4.1.3.37
   Glyceraldehyde 3-phosphate + proton + Pyruvate => Carbon dioxide + 1-deoxy-D-xylulose 5-phosphate  (cytosol)
   Genes: 868133.3.573.peg

2. 1-deoxy-D-xylulose reductoisomerase, reversible, EC 1.1.1.267
   1-deoxy-D-xylulose 5-phosphate + proton + Nicotinamide adenine dinucleotide phosphate - reduced <=> 2-C-methyl-D-erythritol 4-phosphate + Nicotinamide adenine dinucleotide phosphate  (cytosol)
   Genes: BE46_RS21875 or WP_000811915.1

3. 2-C-methyl-D-erythritol 4-phosphate cytidylyltransferase, EC 2.7.7.60
   2-C-methyl-D-erythritol 4-phosphate + CTP + proton => 4-(cytidine 5-diphospho)-2-C-methyl-D-erythritol + Diphosphate  (cytosol)
   Genes: WP_000246147.1 or BE46_RS09245

4. 4-(cytidine 5-diphospho)-2-C-methyl-D-erythritol kinase, EC 2.7.1.148
   4-(cytidine 5-diphospho)-2-C-methyl-D-erythritol + ATP => 2-phospho-4-(cytidine 5-diphospho)-2-C-methyl-D-erythritol + ADP + proton  (cytosol)
   Genes: BE46_RS16995

5. 2-C-methyl-D-erythritol 2,4-cyclodiphosphate synthase, EC 4.6.1.12
   2-phospho-4-(cytidine 5-diphospho)-2-C-methyl-D-erythritol => 2-C-methyl-D-erythritol 2,4-cyclodiphosphate + CMP  (cytosol)
   Genes: WP_001219237.1 or BE46_RS09250

6. 2C-methyl-D-erythritol 2,4 cyclodiphosphate dehydratase, EC 1.17.7.1
   2-C-methyl-D-erythritol 2,4-cyclodiphosphate + Nicotinamide adenine dinucleotide - reduced => 1-hydroxy-2-methyl-2-(E)-butenyl 4-diphosphate + Water + Nicotinamide adenine dinucleotide  (cytosol)
   Genes: BE46_RS10350

7. 1-hydroxy-2-methyl-2-(E)-butenyl 4-diphosphate reductase (dmpp), EC 1.17.1.2
   1-hydroxy-2-methyl-2-(E)-butenyl 4-diphosphate + proton + Nicotinamide adenine dinucleotide - reduced => Dimethylallyl diphosphate + Water + Nicotinamide adenine dinucleotide  (cytosol)
   Genes: BE46_RS22605 or WP_001166403.1

8. Dimethylallyl-diphosphate:aspulvinone-E dimethylallyltransferase
   Aspulvinone E + 2 Dimethylallyl diphosphate <=> Aspulvinone H + 2 Diphosphate  (cytosol)
   Genes: BE46_RS02420

9. 4-hydroxy-3-methylbut-2-enyl diphosphate reductase (NADP), reversible, EC 1.17.1.2
   1-hydroxy-2-methyl-2-(E)-butenyl 4-diphosphate + proton + Nicotinamide adenine dinucleotide phosphate - reduced <=> Dimethylallyl diphosphate + Water + Nicotinamide adenine dinucleotide phosphate  (cytosol)
   Genes: WP_001166403.1 or BE46_RS22605

10. dimethylallyl-diphosphate:leachianone-G 2-dimethylallyltransferase
   Dimethylallyl diphosphate + Leachianone G <=> Diphosphate + Sophoraflavanone G  (cytosol)
   Genes: BE46_RS01955

11. dimethylallyl-diphosphate:naringenin 8-dimethylallyltransferase
   Dimethylallyl diphosphate + Naringenin <=> Flavaprenin + Diphosphate  (cytosol)
   Genes: WP_001305044.1 or BE46_RS03095

12. 1-hydroxy-2-methyl-2-(E)-butenyl 4-diphosphate reductase (ipdp), EC 1.17.1.2
   1-hydroxy-2-methyl-2-(E)-butenyl 4-diphosphate + proton + Nicotinamide adenine dinucleotide - reduced => Water + Isopentenyl diphosphate + Nicotinamide adenine dinucleotide  (cytosol)
   Genes: BE46_RS22605 or WP_001166403.1

13. geranylgeranyltranstransferase, EC 2.5.1.81
   2-trans,6-trans,10-trans-geranylgeranyl diphosphate(3-) + Isopentenyl diphosphate => all-trans-Pentaprenyl diphosphate + Diphosphate  (cytosol)
   Genes: BE46_RS06950

14. trans-pentaprenyltranstransferase, EC 2.5.1.90
   Isopentenyl diphosphate + all-trans-Pentaprenyl diphosphate => all-trans-Hexaprenyl diphosphate + Diphosphate  (cytosol)
   Genes: BE46_RS06950

15. trans-hexaprenyltranstransferase, EC 2.5.1.30
   all-trans-Hexaprenyl diphosphate + Isopentenyl diphosphate => all-trans-Heptaprenyl diphosphate + Diphosphate  (cytosol)
   Genes: BE46_RS06950

16. all-trans-Heptaprenyltransferase, EC 2.5.1.90
   all-trans-Heptaprenyl diphosphate + Isopentenyl diphosphate => all-trans-Octaprenyl diphosphate + Diphosphate  (cytosol)
   Genes: BE46_RS06950

17. prenyl transferase, EC 2.5.1.30
   Farnesyl diphosphate + 4 Isopentenyl diphosphate => all-trans-Heptaprenyl diphosphate + 4 Diphosphate  (cytosol)

18. isopentenyl-diphosphateNAD(P)+ oxidoreductase, EC 1.17.1.2
   1-hydroxy-2-methyl-2-(E)-butenyl 4-diphosphate + proton + Nicotinamide adenine dinucleotide phosphate - reduced => Water + Isopentenyl diphosphate + Nicotinamide adenine dinucleotide phosphate  (cytosol)
   Genes: WP_001166403.1 or BE46_RS22605

19. S-prenyl-L-cysteine:oxygen oxidoreductase
   Water + O2 + Prenyl-L-cysteine => L-cysteine + Hydrogen peroxide + Prenal  (cytosol)
   Genes: WP_001295196.1

20. solanesyl-diphosphate:4-hydroxybenzoate nonaprenyltransferase
   4-hydroxybenzoate + all-trans-Nonaprenyl diphosphate; solanesyl diphosphate <=> Nonaprenyl-4-hydroxybenzoate + Diphosphate  (cytosol)
   Genes: BE46_RS02420